Model Exported from COBRA Toolbox (hongzhonglu/yeast_GEM_multi_omics_analysis): Amino sugar and nucleotide sugar metabolism
Organism: Saccharomyces cerevisiae S288C
6 reactions and 8 genes.

1. glucosamine-6-phosphate deaminase
   alpha-D-glucosamine 6-phosphate + H2O -> ammonium + D-fructose 6-phosphate  (cytoplasm)

2. N-acetylglucosamine-6-phosphate synthase
   acetyl-CoA + alpha-D-glucosamine 6-phosphate -> CoA + H+ + N-acetyl-D-glucosamine 6-phosphate  (cytoplasm)
   Genes: GNA1 [YFL017C]
   Note: alternative MetaNetX ID MNXR124394 (PR #220) | rxnDirection curated (PR #227)

3. UDP-N-acetylglucosamine diphosphorylase
   H+ + N-acetyl-alpha-D-glucosamine 1-phosphate + UTP <-> diphosphate + UDP-N-acetyl-alpha-D-glucosamine  (cytoplasm)
   Genes: QRI1 [YDL103C]

4. chitin synthase
   UDP-N-acetyl-alpha-D-glucosamine -> chitin + H+ + UDP  (cytoplasm)
   Genes: CHS3 [YBR023C] or CHS2 [YBR038W] or CHS1 [YNL192W]

5. NADH:ferricytochrome-b5 oxidoreductase
   NADH + 2 Ferricytochrome b5 <-> H+ + NAD + 2 Ferrocytochrome b5  (cytoplasm)
   Genes: CBR1 [YIL043C] or PGA3 [YML125C]
   Note: added after new annotation (PR #142)

6. NADH-cytochrome b5 reductase 1 (EC 1.6.2.2) (Microsomal cytochrome b reductase) (P35)
   NADH + 2 Ferricytochrome b5 <-> H+ + NAD + 2 Ferrocytochrome b5  (cytoplasm)
   Genes: CBR1 [YIL043C] or MCR1 [YKL150W] or PGA3 [YML125C]
   Note: added after new annotation (PR #142)